model_modified (SysBioChalmers/EnzymeConstrained_humanModels): Aminoacyl-tRNA biosynthesis
Organism: Homo sapiens
20 reactions and 38 genes.

- ATP + tRNA(tyr) + tyrosine => AMP + L-tyrosyl-tRNA(tyr) + PPi in the cytosol. HMR_5130 (EC 6.1.1.1), encoded by YARS1 or YARS2.
- alanine + ATP + tRNA(ala) => AMP + L-alanyl-tRNA(ala) + PPi in the cytosol. HMR_5131 (EC 6.1.1.7), encoded by AARS1 or AARS2.
- arginine + ATP + tRNA(arg) => AMP + L-arginyl-tRNA(arg) + PPi in the cytosol. HMR_5132 (EC 6.1.1.19), encoded by RARS1 or RARS2.
- asparagine + ATP + tRNA(asn) => AMP + L-asparaginyl-tRNA(asn) + PPi in the cytosol. HMR_5133 (EC 6.1.1.22), encoded by NARS1 or NARS2.
- aspartate + ATP + tRNA(asp) => AMP + L-aspartyl-tRNA(asp) + PPi in the cytosol. HMR_5134 (EC 6.1.1.12), encoded by DARS1 or DARS2.
- ATP + cysteine + tRNA(cys) => AMP + L-cysteinyl-tRNA(cys) + PPi in the cytosol. HMR_5135 (EC 6.1.1.16), encoded by CARS1 or CARS2.
- ATP + glutamine + tRNA(gln) => AMP + L-glutaminyl-tRNA(gln) + PPi in the cytosol. HMR_5136 (EC 6.1.1.18), encoded by QARS1.
- ATP + glutamate + tRNA(glu) => AMP + L-glutamyl-tRNA(glu) + PPi in the cytosol. HMR_5137 (EC 6.1.1.17), encoded by EARS2 or EPRS1.
- ATP + glycine + tRNA(gly) => AMP + glycyl-tRNA(gly) + PPi in the cytosol. HMR_5138 (EC 6.1.1.14), encoded by GARS1.
- ATP + histidine + tRNA(his) => AMP + L-histidyl-tRNA(his) + PPi in the cytosol. HMR_5139 (EC 6.1.1.21), encoded by HARS2 or HARS1.
- ATP + isoleucine + tRNA(ile) => AMP + L-isoleucyl-tRNA(ile) + PPi in the cytosol. HMR_5140 (EC 6.1.1.5), encoded by IARS2 or IARS1.
- ATP + leucine + tRNA(leu) => AMP + L-leucyl-tRNA(leu) + PPi in the cytosol. HMR_5141 (EC 6.1.1.4), encoded by LARS2 or LARS1.
- ATP + lysine + tRNA(lys) => AMP + L-lysyl-tRNA(lys) + PPi in the cytosol. HMR_5142 (EC 6.1.1.6), encoded by KARS1.
- ATP + methionine + tRNA(met) => AMP + L-methionyl-tRNA(met) + PPi in the cytosol. HMR_5143 (EC 6.1.1.10), encoded by MARS1 or MARS2.
- ATP + phenylalanine + tRNA(phe) => AMP + L-phenylalanyl-tRNA(phe) + PPi in the cytosol. HMR_5145 (EC 6.1.1.20), encoded by FARSB or FARS2 or FARSA.
- ATP + proline + tRNA(pro) => AMP + L-prolyl-tRNA(pro) + PPi in the cytosol. HMR_5146 (EC 6.1.1.15), encoded by EPRS1 or PARS2.
- ATP + serine + tRNA(ser) => AMP + L-seryl-tRNA(ser) + PPi in the cytosol. HMR_5147 (EC 6.1.1.11), encoded by SARS1 or SARS2.
- ATP + threonine + tRNA(thr) => AMP + L-threonyl-tRNA(thr) + PPi in the cytosol. HMR_5148 (EC 6.1.1.3), encoded by TARS1 or TARS2 or TARS3.
- ATP + tRNA(trp) + tryptophan => AMP + L-tryptophanyl-tRNA(trp) + PPi in the cytosol. HMR_5149 (EC 6.1.1.2), encoded by WARS2 or WARS1.
- ATP + tRNA(val) + valine => AMP + L-valyl-tRNA(val) + PPi in the cytosol. HMR_5150 (EC 6.1.1.9), encoded by VARS2 or VARS1.